One subsystem of AGORA 1.03 Rhodococcus equi NBRC 101255 = C 701, a genome-scale metabolic model of Rhodococcus equi NBRC 101255 = C 701: 168 reactions and 132 genes (part 2 of 3).

- 8-methyl-3-oxo-decanoyl-ACP + proton + Nicotinamide adenine dinucleotide phosphate - reduced <=> 8-methyl-3-hydroxy-decanoyl-ACP + Nicotinamide adenine dinucleotide phosphate in the cytosol. 8-methyl-3-oxo-decanoyl-ACPNADP+ oxidoreductase, encoded by g.208134.CDS.4160 or g.208134.CDS.1379 or g.208134.CDS.626 or g.208134.CDS.873 or g.208134.CDS.2108 or g.208134.CDS.4412 or g.208134.CDS.4644 or g.208134.CDS.63 or g.208134.CDS.4381 or g.208134.CDS.1403 or g.208134.CDS.1966 or g.208134.CDS.821 or g.208134.CDS.4563 or g.208134.CDS.2815 or g.208134.CDS.60 or g.208134.CDS.2288 or g.208134.CDS.4420 or g.208134.CDS.2888 or g.208134.CDS.4279 or g.208134.CDS.4841 or g.208134.CDS.169 or g.208134.CDS.2162 or g.208134.CDS.4860 or g.208134.CDS.255 or g.208134.CDS.667 or g.208134.CDS.1038 or g.208134.CDS.4092 or g.208134.CDS.93 or g.208134.CDS.4322 or g.208134.CDS.4507 or g.208134.CDS.3255 or g.208134.CDS.964 or g.208134.CDS.187 or g.208134.CDS.4474 or g.208134.CDS.4445 or g.208134.CDS.858 or g.208134.CDS.176 or g.208134.CDS.354 or g.208134.CDS.2388 or g.208134.CDS.1071 or g.208134.CDS.3424 or g.208134.CDS.989.
- 8-methyl-3-hydroxy-decanoyl-ACP => 8-methyl-trans-dec-2-enoyl-ACP + Water in the cytosol. 8-methyl-3-hydroxy-decanoyl-ACP hydro-lyase, encoded by unknown gene.
- 8-methyl-trans-dec-2-enoyl-ACP + proton + Nicotinamide adenine dinucleotide phosphate - reduced => 8-methyl-decanoyl-ACP + Nicotinamide adenine dinucleotide phosphate in the cytosol. 8mtdec2eACP[c][e]:nad[c]P+ oxidoreductase (A-specific), encoded by g.208134.CDS.200.
- 8-methyl-decanoyl-ACP + proton + Malonyl-[acyl-carrier protein] => 10-methyl-3-oxo-dodecanoyl-ACP + acyl carrier protein + carbon dioxide in the cytosol. 8-methyl-decanoyl-ACPmalonyl-[acyl-carrier-protein] C-acyltransferase (decarboxylating), encoded by (g.208134.CDS.2679 or g.208134.CDS.4762) and (g.208134.CDS.3340 or g.208134.CDS.3060).
- 10-methyl-3-oxo-dodecanoyl-ACP + proton + Nicotinamide adenine dinucleotide phosphate - reduced <=> 10-methyl-3-hydroxy-dodecanoyl-ACP + Nicotinamide adenine dinucleotide phosphate in the cytosol. 10-methyl-3-oxo-dodecanoyl-ACPNADP+ oxidoreductase, encoded by g.208134.CDS.3424 or g.208134.CDS.1071 or g.208134.CDS.989 or g.208134.CDS.354 or g.208134.CDS.2388 or g.208134.CDS.176 or g.208134.CDS.858 or g.208134.CDS.964 or g.208134.CDS.3255 or g.208134.CDS.4445 or g.208134.CDS.4474 or g.208134.CDS.187 or g.208134.CDS.4507 or g.208134.CDS.4092 or g.208134.CDS.93 or g.208134.CDS.4322 or g.208134.CDS.667 or g.208134.CDS.1038 or g.208134.CDS.4860 or g.208134.CDS.255 or g.208134.CDS.169 or g.208134.CDS.2162 or g.208134.CDS.4841 or g.208134.CDS.2888 or g.208134.CDS.4279 or g.208134.CDS.60 or g.208134.CDS.2815 or g.208134.CDS.2288 or g.208134.CDS.4420 or g.208134.CDS.821 or g.208134.CDS.4563 or g.208134.CDS.63 or g.208134.CDS.4381 or g.208134.CDS.1403 or g.208134.CDS.1966 or g.208134.CDS.4644 or g.208134.CDS.4412 or g.208134.CDS.626 or g.208134.CDS.2108 or g.208134.CDS.873 or g.208134.CDS.4160 or g.208134.CDS.1379.
- 10-methyl-3-hydroxy-dodecanoyl-ACP => 10-methyl-trans-dodec-2-enoyl-ACP + Water in the cytosol. 10-methyl-3-hydroxy-dodecanoyl-ACP hydro-lyase, encoded by unknown gene.
- 10-methyl-trans-dodec-2-enoyl-ACP + proton + Nicotinamide adenine dinucleotide phosphate - reduced => 10-methyl-dodecanoyl-ACP + Nicotinamide adenine dinucleotide phosphate in the cytosol. 10mtddec2eACP[c][e]:nad[c]P+ oxidoreductase (A-specific), encoded by g.208134.CDS.200.
- 10-methyl-dodecanoyl-ACP + proton + Malonyl-[acyl-carrier protein] => 12-methyl-3-oxo-tetra-decanoyl-ACP + acyl carrier protein + carbon dioxide in the cytosol. 10-methyl-dodecanoyl-ACPmalonyl-[acyl-carrier-protein] C-acyltransferase (decarboxylating), encoded by (g.208134.CDS.2679 or g.208134.CDS.4762) and (g.208134.CDS.3340 or g.208134.CDS.3060).
- 12-methyl-3-oxo-tetra-decanoyl-ACP + proton + Nicotinamide adenine dinucleotide phosphate - reduced <=> 12-methyl-3-hydroxy-tetra-decanoyl-ACP + Nicotinamide adenine dinucleotide phosphate in the cytosol. 12-methyl-3-oxo-tetra-decanoyl-ACPNADP+ oxidoreductase, encoded by g.208134.CDS.4445 or g.208134.CDS.187 or g.208134.CDS.4474 or g.208134.CDS.3255 or g.208134.CDS.964 or g.208134.CDS.989 or g.208134.CDS.1071 or g.208134.CDS.3424 or g.208134.CDS.858 or g.208134.CDS.354 or g.208134.CDS.176 or g.208134.CDS.2388 or g.208134.CDS.1038 or g.208134.CDS.667 or g.208134.CDS.2162 or g.208134.CDS.169 or g.208134.CDS.255 or g.208134.CDS.4860 or g.208134.CDS.4507 or g.208134.CDS.4322 or g.208134.CDS.93 or g.208134.CDS.4092 or g.208134.CDS.4420 or g.208134.CDS.2288 or g.208134.CDS.2815 or g.208134.CDS.60 or g.208134.CDS.4563 or g.208134.CDS.821 or g.208134.CDS.4841 or g.208134.CDS.4279 or g.208134.CDS.2888 or g.208134.CDS.873 or g.208134.CDS.2108 or g.208134.CDS.626 or g.208134.CDS.1379 or g.208134.CDS.4160 or g.208134.CDS.1403 or g.208134.CDS.1966 or g.208134.CDS.4381 or g.208134.CDS.63 or g.208134.CDS.4644 or g.208134.CDS.4412.
- 12-methyl-3-hydroxy-tetra-decanoyl-ACP => 12-methyl-trans-tetra-dec-2-enoyl-ACP + Water in the cytosol. 12-methyl-3-hydroxy-tetra-decanoyl-ACP hydro-lyase, encoded by unknown gene.
- 12-methyl-trans-tetra-dec-2-enoyl-ACP + proton + Nicotinamide adenine dinucleotide phosphate - reduced => 12-methyl-tetra-decanoyl-ACP + Nicotinamide adenine dinucleotide phosphate in the cytosol. 12mtmrs2eACP[c][e]:nad[c]P+ oxidoreductase (A-specific), encoded by g.208134.CDS.200.
- 12-methyl-tetra-decanoyl-ACP + proton + Malonyl-[acyl-carrier protein] => 14-methyl-3-oxo-hexa-decanoyl-ACP + acyl carrier protein + carbon dioxide in the cytosol. 12-methyl-tetra-decanoyl-ACPmalonyl-[acyl-carrier-protein] C-acyltransferase (decarboxylating), encoded by (g.208134.CDS.3060 or g.208134.CDS.3340) and (g.208134.CDS.4762 or g.208134.CDS.2679).
- 14-methyl-3-oxo-hexa-decanoyl-ACP + proton + Nicotinamide adenine dinucleotide phosphate - reduced <=> 14-methyl-3-hydroxy-hexa-decanoyl-ACP + Nicotinamide adenine dinucleotide phosphate in the cytosol. 14-methyl-3-oxo-hexa-decanoyl-ACPNADP+ oxidoreductase, encoded by g.208134.CDS.3255 or g.208134.CDS.964 or g.208134.CDS.4474 or g.208134.CDS.4445 or g.208134.CDS.187 or g.208134.CDS.3424 or g.208134.CDS.1071 or g.208134.CDS.989 or g.208134.CDS.176 or g.208134.CDS.354 or g.208134.CDS.2388 or g.208134.CDS.858 or g.208134.CDS.667 or g.208134.CDS.1038 or g.208134.CDS.255 or g.208134.CDS.4860 or g.208134.CDS.169 or g.208134.CDS.2162 or g.208134.CDS.4507 or g.208134.CDS.93 or g.208134.CDS.4092 or g.208134.CDS.4322 or g.208134.CDS.60 or g.208134.CDS.2815 or g.208134.CDS.4420 or g.208134.CDS.2288 or g.208134.CDS.821 or g.208134.CDS.4563 or g.208134.CDS.4841 or g.208134.CDS.2888 or g.208134.CDS.4279 or g.208134.CDS.626 or g.208134.CDS.2108 or g.208134.CDS.873 or g.208134.CDS.4160 or g.208134.CDS.1379 or g.208134.CDS.63 or g.208134.CDS.4381 or g.208134.CDS.1403 or g.208134.CDS.1966 or g.208134.CDS.4412 or g.208134.CDS.4644.
- 14-methyl-3-hydroxy-hexa-decanoyl-ACP => 14-methyl-trans-hexa-dec-2-enoyl-ACP + Water in the cytosol. 14-methyl-3-hydroxy-hexa-decanoyl-ACP hydro-lyase, encoded by unknown gene.
- 14-methyl-trans-hexa-dec-2-enoyl-ACP + proton + Nicotinamide adenine dinucleotide phosphate - reduced => 14-methyl-hexa-decanoyl-ACP + Nicotinamide adenine dinucleotide phosphate in the cytosol. 14mtpalm2eACP[c][e]:nad[c]P+ oxidoreductase (A-specific), encoded by g.208134.CDS.200.
- 14-methyl-trans-hexa-dec-2-enoyl-ACP + proton + Nicotinamide adenine dinucleotide - reduced => 14-methyl-hexa-decanoyl-ACP + Nicotinamide adenine dinucleotide in the cytosol. 14-methyl-trans-hexa-dec-2-enoyl-ACPNAD+ oxidoreductase (A-specific), encoded by g.208134.CDS.2682.
- 12-methyl-trans-tetra-dec-2-enoyl-ACP + proton + Nicotinamide adenine dinucleotide - reduced => 12-methyl-tetra-decanoyl-ACP + Nicotinamide adenine dinucleotide in the cytosol. 12-methyl-trans-tetra-dec-2-enoyl-ACPNAD+ oxidoreductase (A-specific), encoded by g.208134.CDS.2682.
- 10-methyl-trans-dodec-2-enoyl-ACP + proton + Nicotinamide adenine dinucleotide - reduced => 10-methyl-dodecanoyl-ACP + Nicotinamide adenine dinucleotide in the cytosol. 10-methyl-trans-dodec-2-enoyl-ACPNAD+ oxidoreductase (A-specific), encoded by g.208134.CDS.2682.
- 8-methyl-trans-dec-2-enoyl-ACP + proton + Nicotinamide adenine dinucleotide - reduced => 8-methyl-decanoyl-ACP + Nicotinamide adenine dinucleotide in the cytosol. 8-methyl-trans-dec-2-enoyl-ACPNAD+ oxidoreductase (A-specific), encoded by g.208134.CDS.2682.
- 6-methyl-trans-oct-2-enoyl-ACP + proton + Nicotinamide adenine dinucleotide - reduced => 6-methyl-octanoyl-ACP + Nicotinamide adenine dinucleotide in the cytosol. 6-methyl-trans-oct-2-enoyl-ACPNAD+ oxidoreductase (A-specific), encoded by g.208134.CDS.2682.
- 4-methyl-trans-hex-2-enoyl-ACP + proton + Nicotinamide adenine dinucleotide - reduced => 4-methyl-hexanoyl-ACP + Nicotinamide adenine dinucleotide in the cytosol. 4-methyl-trans-hex-2-enoyl-ACPNAD+ oxidoreductase (A-specific), encoded by g.208134.CDS.2682.
- 10-methyl-trans-undec-2-enoyl-ACP + proton + Nicotinamide adenine dinucleotide phosphate - reduced => 10-methyl-undecanoyl-ACP + Nicotinamide adenine dinucleotide phosphate in the cytosol. 10mtundec2eACP[c][e]:nad[c]P+ oxidoreductase (A-specific), encoded by g.208134.CDS.200.
- 10-methyl-undecanoyl-ACP + proton + Malonyl-[acyl-carrier protein] => 12-methyl-3-oxo-tridecanoyl-ACP + acyl carrier protein + carbon dioxide in the cytosol. 10-methyl-undecanoyl-ACPmalonyl-[acyl-carrier-protein] C-acyltransferase (decarboxylating), encoded by (g.208134.CDS.4762 or g.208134.CDS.2679) and (g.208134.CDS.3340 or g.208134.CDS.3060).
- 12-methyl-3-oxo-tridecanoyl-ACP + proton + Nicotinamide adenine dinucleotide phosphate - reduced <=> 12-methyl-3-hydroxy-tridecanoyl-ACP + Nicotinamide adenine dinucleotide phosphate in the cytosol. 12-methyl-3-oxo-tridecanoyl-ACPNADP+ oxidoreductase, encoded by g.208134.CDS.4507 or g.208134.CDS.4322 or g.208134.CDS.4092 or g.208134.CDS.93 or g.208134.CDS.1038 or g.208134.CDS.667 or g.208134.CDS.169 or g.208134.CDS.2162 or g.208134.CDS.255 or g.208134.CDS.4860 or g.208134.CDS.989 or g.208134.CDS.1071 or g.208134.CDS.3424 or g.208134.CDS.858 or g.208134.CDS.176 or g.208134.CDS.354 or g.208134.CDS.2388 or g.208134.CDS.4474 or g.208134.CDS.187 or g.208134.CDS.4445 or g.208134.CDS.964 or g.208134.CDS.3255 or g.208134.CDS.1403 or g.208134.CDS.1966 or g.208134.CDS.4381 or g.208134.CDS.63 or g.208134.CDS.4412 or g.208134.CDS.4644 or g.208134.CDS.873 or g.208134.CDS.2108 or g.208134.CDS.626 or g.208134.CDS.1379 or g.208134.CDS.4160 or g.208134.CDS.4841 or g.208134.CDS.2888 or g.208134.CDS.4279 or g.208134.CDS.4420 or g.208134.CDS.2288 or g.208134.CDS.2815 or g.208134.CDS.60 or g.208134.CDS.4563 or g.208134.CDS.821.
- 10-methyl-trans-undec-2-enoyl-ACP + proton + Nicotinamide adenine dinucleotide - reduced => 10-methyl-undecanoyl-ACP + Nicotinamide adenine dinucleotide in the cytosol. 10-methyl-trans-undec-2-enoyl-ACPNAD+ oxidoreductase (A-specific), encoded by g.208134.CDS.2682.
- 12-methyl-trans-tridec-2-enoyl-ACP + proton + Nicotinamide adenine dinucleotide phosphate - reduced => 12-methyl-tridecanoyl-ACP + Nicotinamide adenine dinucleotide phosphate in the cytosol. 12mttritec2eACP[c][e]:nad[c]P+ oxidoreductase (A-specific), encoded by g.208134.CDS.200.
- 12-methyl-tridecanoyl-ACP + proton + Malonyl-[acyl-carrier protein] => 14-methyl-3-oxo-pentadecanoyl-ACP + acyl carrier protein + carbon dioxide in the cytosol. 12-methyl-tridecanoyl-ACPmalonyl-[acyl-carrier-protein] C-acyltransferase (decarboxylating), encoded by (g.208134.CDS.3060 or g.208134.CDS.3340) and (g.208134.CDS.4762 or g.208134.CDS.2679).
- 14-methyl-3-oxo-pentadecanoyl-ACP + proton + Nicotinamide adenine dinucleotide phosphate - reduced <=> 14-methyl-3-hydroxy-pentadecanoyl-ACP + Nicotinamide adenine dinucleotide phosphate in the cytosol. 14-methyl-3-oxo-pentadecanoyl-ACPNADP+ oxidoreductase, encoded by g.208134.CDS.255 or g.208134.CDS.4860 or g.208134.CDS.2162 or g.208134.CDS.169 or g.208134.CDS.667 or g.208134.CDS.1038 or g.208134.CDS.93 or g.208134.CDS.4092 or g.208134.CDS.4322 or g.208134.CDS.4507 or g.208134.CDS.964 or g.208134.CDS.3255 or g.208134.CDS.4445 or g.208134.CDS.4474 or g.208134.CDS.187 or g.208134.CDS.2388 or g.208134.CDS.354 or g.208134.CDS.176 or g.208134.CDS.858 or g.208134.CDS.3424 or g.208134.CDS.1071 or g.208134.CDS.989 or g.208134.CDS.4160 or g.208134.CDS.1379 or g.208134.CDS.626 or g.208134.CDS.2108 or g.208134.CDS.873 or g.208134.CDS.4644 or g.208134.CDS.4412 or g.208134.CDS.63 or g.208134.CDS.4381 or g.208134.CDS.1403 or g.208134.CDS.1966 or g.208134.CDS.821 or g.208134.CDS.4563 or g.208134.CDS.60 or g.208134.CDS.2815 or g.208134.CDS.2288 or g.208134.CDS.4420 or g.208134.CDS.4279 or g.208134.CDS.2888 or g.208134.CDS.4841.
- 12-methyl-trans-tridec-2-enoyl-ACP + proton + Nicotinamide adenine dinucleotide - reduced => 12-methyl-tridecanoyl-ACP + Nicotinamide adenine dinucleotide in the cytosol. 12-methyl-trans-tridec-2-enoyl-ACPNAD+ oxidoreductase (A-specific), encoded by g.208134.CDS.2682.
- 14-methyl-trans-pentadec-2-enoyl-ACP + proton + Nicotinamide adenine dinucleotide phosphate - reduced => 14-methyl-pentadecanoyl-ACP + Nicotinamide adenine dinucleotide phosphate in the cytosol. 14mtpentdec2eACP[c][e]:nad[c]P+ oxidoreductase (A-specific), encoded by g.208134.CDS.200.
- 14-methyl-trans-pentadec-2-enoyl-ACP + proton + Nicotinamide adenine dinucleotide - reduced => 14-methyl-pentadecanoyl-ACP + Nicotinamide adenine dinucleotide in the cytosol. 14-methyl-trans-pentadec-2-enoyl-ACPNAD+ oxidoreductase (A-specific), encoded by g.208134.CDS.2682.
- 4-methyl-trans-pent-2-enoyl-ACP + proton + Nicotinamide adenine dinucleotide phosphate - reduced => 4-methyl-pentanoyl-ACP + Nicotinamide adenine dinucleotide phosphate in the cytosol. 4mtpent2eACP[c][e]:nad[c]P+ oxidoreductase (A-specific), encoded by g.208134.CDS.200.
- 4-methyl-pentanoyl-ACP + proton + Malonyl-[acyl-carrier protein] => 6-methyl-3-oxo-heptanoyl-ACP + acyl carrier protein + carbon dioxide in the cytosol. 4-methyl-pentanoyl-ACPmalonyl-[acyl-carrier-protein] C-acyltransferase (decarboxylating), encoded by (g.208134.CDS.4762 or g.208134.CDS.2679) and (g.208134.CDS.3340 or g.208134.CDS.3060).
- 6-methyl-3-oxo-heptanoyl-ACP + proton + Nicotinamide adenine dinucleotide phosphate - reduced <=> 6-methyl-3-hydroxy-heptanoyl-ACP + Nicotinamide adenine dinucleotide phosphate in the cytosol. 6-methyl-3-oxo-heptanoyl-ACPNADP+ oxidoreductase, encoded by g.208134.CDS.4841 or g.208134.CDS.2888 or g.208134.CDS.4279 or g.208134.CDS.2815 or g.208134.CDS.60 or g.208134.CDS.2288 or g.208134.CDS.4420 or g.208134.CDS.821 or g.208134.CDS.4563 or g.208134.CDS.63 or g.208134.CDS.4381 or g.208134.CDS.1403 or g.208134.CDS.1966 or g.208134.CDS.4644 or g.208134.CDS.4412 or g.208134.CDS.626 or g.208134.CDS.873 or g.208134.CDS.2108 or g.208134.CDS.4160 or g.208134.CDS.1379 or g.208134.CDS.1071 or g.208134.CDS.3424 or g.208134.CDS.989 or g.208134.CDS.858 or g.208134.CDS.354 or g.208134.CDS.2388 or g.208134.CDS.176 or g.208134.CDS.964 or g.208134.CDS.3255 or g.208134.CDS.187 or g.208134.CDS.4445 or g.208134.CDS.4474 or g.208134.CDS.4507 or g.208134.CDS.4092 or g.208134.CDS.93 or g.208134.CDS.4322 or g.208134.CDS.667 or g.208134.CDS.1038 or g.208134.CDS.2162 or g.208134.CDS.169 or g.208134.CDS.255 or g.208134.CDS.4860.
- 4-methyl-trans-pent-2-enoyl-ACP + proton + Nicotinamide adenine dinucleotide - reduced => 4-methyl-pentanoyl-ACP + Nicotinamide adenine dinucleotide in the cytosol. 4-methyl-trans-pent-2-enoyl-ACPNAD+ oxidoreductase (A-specific), encoded by g.208134.CDS.2682.
- 6-methyl-trans-hept-2-enoyl-ACP + proton + Nicotinamide adenine dinucleotide phosphate - reduced => 6-methyl-heptanoyl-ACP + Nicotinamide adenine dinucleotide phosphate in the cytosol. 6mthept2eACP[c][e]:nad[c]P+ oxidoreductase (A-specific), encoded by g.208134.CDS.200.
- 6-methyl-heptanoyl-ACP + proton + Malonyl-[acyl-carrier protein] => 8-methyl-3-oxo-nonanoyl-ACP + acyl carrier protein + carbon dioxide in the cytosol. 6-methyl-heptanoyl-ACPmalonyl-[acyl-carrier-protein] C-acyltransferase (decarboxylating), encoded by (g.208134.CDS.2679 or g.208134.CDS.4762) and (g.208134.CDS.3060 or g.208134.CDS.3340).
- 8-methyl-3-oxo-nonanoyl-ACP + proton + Nicotinamide adenine dinucleotide phosphate - reduced <=> 8-methyl-3-hydroxy-nonanoyl-ACP + Nicotinamide adenine dinucleotide phosphate in the cytosol. 8-methyl-3-oxo-nonanoyl-ACPNADP+ oxidoreductase, encoded by g.208134.CDS.2888 or g.208134.CDS.4279 or g.208134.CDS.4841 or g.208134.CDS.821 or g.208134.CDS.4563 or g.208134.CDS.2815 or g.208134.CDS.60 or g.208134.CDS.4420 or g.208134.CDS.2288 or g.208134.CDS.4644 or g.208134.CDS.4412 or g.208134.CDS.4381 or g.208134.CDS.63 or g.208134.CDS.1403 or g.208134.CDS.1966 or g.208134.CDS.4160 or g.208134.CDS.1379 or g.208134.CDS.626 or g.208134.CDS.873 or g.208134.CDS.2108 or g.208134.CDS.858 or g.208134.CDS.176 or g.208134.CDS.354 or g.208134.CDS.2388 or g.208134.CDS.1071 or g.208134.CDS.3424 or g.208134.CDS.989 or g.208134.CDS.3255 or g.208134.CDS.964 or g.208134.CDS.4474 or g.208134.CDS.187 or g.208134.CDS.4445 or g.208134.CDS.4092 or g.208134.CDS.93 or g.208134.CDS.4322 or g.208134.CDS.4507 or g.208134.CDS.2162 or g.208134.CDS.169 or g.208134.CDS.255 or g.208134.CDS.4860 or g.208134.CDS.667 or g.208134.CDS.1038.
- 6-methyl-trans-hept-2-enoyl-ACP + proton + Nicotinamide adenine dinucleotide - reduced => 6-methyl-heptanoyl-ACP + Nicotinamide adenine dinucleotide in the cytosol. 6-methyl-trans-hept-2-enoyl-ACPNAD+ oxidoreductase (A-specific), encoded by g.208134.CDS.2682.
- 8-methyl-trans-non-2-enoyl-ACP + proton + Nicotinamide adenine dinucleotide phosphate - reduced => 8-methyl-nonanoyl-ACP + Nicotinamide adenine dinucleotide phosphate in the cytosol. 8mtnon2eACP[c][e]:nad[c]P+ oxidoreductase (A-specific), encoded by g.208134.CDS.200.
- 8-methyl-nonanoyl-ACP + proton + Malonyl-[acyl-carrier protein] => 10-methyl-3-oxo-undecanoyl-ACP + acyl carrier protein + carbon dioxide in the cytosol. 8-methyl-nonanoyl-ACPmalonyl-[acyl-carrier-protein] C-acyltransferase (decarboxylating), encoded by (g.208134.CDS.4762 or g.208134.CDS.2679) and (g.208134.CDS.3340 or g.208134.CDS.3060).
- 10-methyl-3-oxo-undecanoyl-ACP + proton + Nicotinamide adenine dinucleotide phosphate - reduced <=> 10-methyl-3-hydroxy-undecanoyl-ACP + Nicotinamide adenine dinucleotide phosphate in the cytosol. 10-methyl-3-oxo-undecanoyl-ACPNADP+ oxidoreductase, encoded by g.208134.CDS.3255 or g.208134.CDS.964 or g.208134.CDS.4474 or g.208134.CDS.187 or g.208134.CDS.4445 or g.208134.CDS.176 or g.208134.CDS.354 or g.208134.CDS.2388 or g.208134.CDS.858 or g.208134.CDS.3424 or g.208134.CDS.1071 or g.208134.CDS.989 or g.208134.CDS.4860 or g.208134.CDS.255 or g.208134.CDS.2162 or g.208134.CDS.169 or g.208134.CDS.667 or g.208134.CDS.1038 or g.208134.CDS.4092 or g.208134.CDS.93 or g.208134.CDS.4322 or g.208134.CDS.4507 or g.208134.CDS.821 or g.208134.CDS.4563 or g.208134.CDS.60 or g.208134.CDS.2815 or g.208134.CDS.4420 or g.208134.CDS.2288 or g.208134.CDS.4279 or g.208134.CDS.2888 or g.208134.CDS.4841 or g.208134.CDS.4160 or g.208134.CDS.1379 or g.208134.CDS.626 or g.208134.CDS.2108 or g.208134.CDS.873 or g.208134.CDS.4644 or g.208134.CDS.4412 or g.208134.CDS.63 or g.208134.CDS.4381 or g.208134.CDS.1403 or g.208134.CDS.1966.
- 8-methyl-trans-non-2-enoyl-ACP + proton + Nicotinamide adenine dinucleotide - reduced => 8-methyl-nonanoyl-ACP + Nicotinamide adenine dinucleotide in the cytosol. 8-methyl-trans-non-2-enoyl-ACPNAD+ oxidoreductase (A-specific), encoded by g.208134.CDS.2682.
- 2-Methylprop-2-enoyl-CoA + Water => (S)-3-Hydroxyisobutyryl-CoA in the cytosol. 3-hydroxyacyl-CoA dehydratase (3-hydroxyisobutyryl-CoA) (EC 4.2.1.17), encoded by g.208134.CDS.4432 or (g.208134.CDS.306 or g.208134.CDS.1810 or g.208134.CDS.3324 or g.208134.CDS.3162 or g.208134.CDS.1311 or g.208134.CDS.766 or g.208134.CDS.11 or g.208134.CDS.4746 or g.208134.CDS.4347 or g.208134.CDS.1367 or g.208134.CDS.4874 or g.208134.CDS.1936 or g.208134.CDS.1559 or g.208134.CDS.1183 or g.208134.CDS.2622 or g.208134.CDS.1439 or g.208134.CDS.1292 or g.208134.CDS.258 or g.208134.CDS.4100 or g.208134.CDS.4194 or g.208134.CDS.325 or g.208134.CDS.362 or g.208134.CDS.1930 or g.208134.CDS.3396 or g.208134.CDS.4072).
- 2-methylcrotonoyl-CoA(4-) + Water <=> (2S,3S)-3-hydroxy-2-methylbutanoyl-CoA(4-) in the cytosol. 2-Methylprop-2-enoyl-CoA (2-Methylbut-2-enoyl-CoA), encoded by (g.208134.CDS.1311 or g.208134.CDS.3162 or g.208134.CDS.766 or g.208134.CDS.11 or g.208134.CDS.4746 or g.208134.CDS.4347 or g.208134.CDS.306 or g.208134.CDS.1810 or g.208134.CDS.3324 or g.208134.CDS.258 or g.208134.CDS.4100 or g.208134.CDS.4194 or g.208134.CDS.325 or g.208134.CDS.362 or g.208134.CDS.1930 or g.208134.CDS.4072 or g.208134.CDS.3396 or g.208134.CDS.4874 or g.208134.CDS.1367 or g.208134.CDS.1936 or g.208134.CDS.1559 or g.208134.CDS.1183 or g.208134.CDS.2622 or g.208134.CDS.1292 or g.208134.CDS.1439) or g.208134.CDS.628.
- (2S,3S)-3-hydroxy-2-methylbutanoyl-CoA(4-) + Nicotinamide adenine dinucleotide <=> 2-methylacetoacetyl-CoA(4-) + proton + Nicotinamide adenine dinucleotide - reduced in the cytosol. 3-hydroxyacyl-CoA dehydrogenase (2-Methylacetoacetyl-CoA) (EC 1.1.1.178, 1.1.1.35), encoded by ((g.208134.CDS.2622 or g.208134.CDS.181 or g.208134.CDS.4874 or g.208134.CDS.628 or g.208134.CDS.4522 or g.208134.CDS.3695 or g.208134.CDS.406 or g.208134.CDS.1903) and g.208134.CDS.628) or (g.208134.CDS.4522 or g.208134.CDS.628 or g.208134.CDS.3695 or g.208134.CDS.1903 or g.208134.CDS.406 or g.208134.CDS.2622 or g.208134.CDS.181 or g.208134.CDS.4874).
- ATP + Coenzyme A + tetradecanoate (n-C14:0) <=> AMP + Diphosphate + Tetradecanoyl-CoA (n-C14:0CoA) in the cytosol. fatty-acid--CoA ligase (tetradecanoate), encoded by g.208134.CDS.755 or g.208134.CDS.1790 or g.208134.CDS.1263 or g.208134.CDS.160 or g.208134.CDS.3202 or g.208134.CDS.2914 or g.208134.CDS.3176 or g.208134.CDS.4036 or g.208134.CDS.2429 or g.208134.CDS.4378 or g.208134.CDS.311 or g.208134.CDS.732 or g.208134.CDS.3945 or g.208134.CDS.1723 or g.208134.CDS.4689 or g.208134.CDS.1888 or g.208134.CDS.3107 or g.208134.CDS.4427 or g.208134.CDS.28 or g.208134.CDS.3092 or g.208134.CDS.900 or g.208134.CDS.1812 or g.208134.CDS.4774 or g.208134.CDS.4811 or g.208134.CDS.4720 or g.208134.CDS.2256 or g.208134.CDS.589 or g.208134.CDS.4237 or g.208134.CDS.712 or g.208134.CDS.1122 or g.208134.CDS.1909 or g.208134.CDS.129 or g.208134.CDS.1429 or g.208134.CDS.4456 or g.208134.CDS.4061 or g.208134.CDS.4357 or g.208134.CDS.631 or g.208134.CDS.2770 or g.208134.CDS.1356 or g.208134.CDS.307 or g.208134.CDS.4038 or g.208134.CDS.3950 or g.208134.CDS.4482 or g.208134.CDS.2688 or g.208134.CDS.360 or g.208134.CDS.3835 or g.208134.CDS.3244 or g.208134.CDS.692 or g.208134.CDS.1637 or g.208134.CDS.4128.
- ATP + Coenzyme A + Hexadecanoate (n-C16:0) <=> AMP + Palmitoyl-CoA (n-C16:0CoA) + Diphosphate in the cytosol. fatty-acid--CoA ligase (hexadecanoate) (EC 6.2.1.3), encoded by g.208134.CDS.755 or g.208134.CDS.1263 or g.208134.CDS.160 or g.208134.CDS.1790 or g.208134.CDS.2914 or g.208134.CDS.3202 or g.208134.CDS.3176 or g.208134.CDS.4036 or g.208134.CDS.2429 or g.208134.CDS.4378 or g.208134.CDS.3945 or g.208134.CDS.732 or g.208134.CDS.311 or g.208134.CDS.1723 or g.208134.CDS.4689 or g.208134.CDS.1888 or g.208134.CDS.3107 or g.208134.CDS.4427 or g.208134.CDS.28 or g.208134.CDS.900 or g.208134.CDS.3092 or g.208134.CDS.1812 or g.208134.CDS.4774 or g.208134.CDS.4811 or g.208134.CDS.4720 or g.208134.CDS.2256 or g.208134.CDS.4237 or g.208134.CDS.589 or g.208134.CDS.712 or g.208134.CDS.1909 or g.208134.CDS.1429 or g.208134.CDS.1122 or g.208134.CDS.129 or g.208134.CDS.4456 or g.208134.CDS.4061 or g.208134.CDS.4357 or g.208134.CDS.631 or g.208134.CDS.2770 or g.208134.CDS.1356 or g.208134.CDS.307 or g.208134.CDS.4038 or g.208134.CDS.4482 or g.208134.CDS.3950 or g.208134.CDS.2688 or g.208134.CDS.360 or g.208134.CDS.3835 or g.208134.CDS.3244 or g.208134.CDS.692 or g.208134.CDS.1637 or g.208134.CDS.4128.
- ATP + Coenzyme A + Hexadecenoate (n-C16:1) <=> AMP + Hexadecenoyl-CoA (n-C16:1CoA) + Diphosphate in the cytosol. Fatty-Acid- Coenzyme A Ligase (Hexadecenoate), encoded by g.208134.CDS.360 or g.208134.CDS.1637 or g.208134.CDS.692 or g.208134.CDS.4128 or g.208134.CDS.3835 or g.208134.CDS.3244 or g.208134.CDS.307 or g.208134.CDS.4038 or g.208134.CDS.2688 or g.208134.CDS.3950 or g.208134.CDS.4482 or g.208134.CDS.631 or g.208134.CDS.4061 or g.208134.CDS.4357 or g.208134.CDS.2770 or g.208134.CDS.1356 or g.208134.CDS.2256 or g.208134.CDS.589 or g.208134.CDS.4237 or g.208134.CDS.4456 or g.208134.CDS.712 or g.208134.CDS.1909 or g.208134.CDS.1122 or g.208134.CDS.1429 or g.208134.CDS.129 or g.208134.CDS.1812 or g.208134.CDS.4774 or g.208134.CDS.900 or g.208134.CDS.3092 or g.208134.CDS.4720 or g.208134.CDS.4811 or g.208134.CDS.1888 or g.208134.CDS.28 or g.208134.CDS.3107 or g.208134.CDS.4427 or g.208134.CDS.3945 or g.208134.CDS.732 or g.208134.CDS.311 or g.208134.CDS.2429 or g.208134.CDS.4378 or g.208134.CDS.4689 or g.208134.CDS.1723 or g.208134.CDS.755 or g.208134.CDS.2914 or g.208134.CDS.3202 or g.208134.CDS.4036 or g.208134.CDS.3176 or g.208134.CDS.160 or g.208134.CDS.1263 or g.208134.CDS.1790.
- ATP + Coenzyme A + octadecanoate (n-C18:0) <=> AMP + Diphosphate + Stearoyl-CoA (n-C18:0CoA) in the cytosol. fatty-acid--CoA ligase (octadecanoate) (EC 6.2.1.3), encoded by g.208134.CDS.4482 or g.208134.CDS.3950 or g.208134.CDS.2688 or g.208134.CDS.4038 or g.208134.CDS.307 or g.208134.CDS.3244 or g.208134.CDS.3835 or g.208134.CDS.4128 or g.208134.CDS.1637 or g.208134.CDS.692 or g.208134.CDS.360 or g.208134.CDS.1909 or g.208134.CDS.1122 or g.208134.CDS.1429 or g.208134.CDS.129 or g.208134.CDS.712 or g.208134.CDS.4456 or g.208134.CDS.589 or g.208134.CDS.4237 or g.208134.CDS.2256 or g.208134.CDS.1356 or g.208134.CDS.2770 or g.208134.CDS.4357 or g.208134.CDS.4061 or g.208134.CDS.631 or g.208134.CDS.4427 or g.208134.CDS.3107 or g.208134.CDS.28 or g.208134.CDS.1888 or g.208134.CDS.4811 or g.208134.CDS.4720 or g.208134.CDS.900 or g.208134.CDS.3092 or g.208134.CDS.1812 or g.208134.CDS.4774 or g.208134.CDS.160 or g.208134.CDS.1263 or g.208134.CDS.1790 or g.208134.CDS.3176 or g.208134.CDS.4036 or g.208134.CDS.2914 or g.208134.CDS.3202 or g.208134.CDS.755 or g.208134.CDS.1723 or g.208134.CDS.4689 or g.208134.CDS.4378 or g.208134.CDS.2429 or g.208134.CDS.732 or g.208134.CDS.311 or g.208134.CDS.3945.
- ATP + Coenzyme A + octadecenoate (n-C18:1) <=> AMP + Octadecenoyl-CoA (n-C18:1CoA) + Diphosphate in the cytosol. fatty-acid--CoA ligase (octadecenoate), encoded by g.208134.CDS.1356 or g.208134.CDS.2770 or g.208134.CDS.631 or g.208134.CDS.4357 or g.208134.CDS.4061 or g.208134.CDS.4456 or g.208134.CDS.1122 or g.208134.CDS.1909 or g.208134.CDS.129 or g.208134.CDS.1429 or g.208134.CDS.712 or g.208134.CDS.589 or g.208134.CDS.4237 or g.208134.CDS.2256 or g.208134.CDS.4128 or g.208134.CDS.1637 or g.208134.CDS.692 or g.208134.CDS.3244 or g.208134.CDS.3835 or g.208134.CDS.360 or g.208134.CDS.2688 or g.208134.CDS.4482 or g.208134.CDS.3950 or g.208134.CDS.307 or g.208134.CDS.4038 or g.208134.CDS.4689 or g.208134.CDS.1723 or g.208134.CDS.732 or g.208134.CDS.3945 or g.208134.CDS.311 or g.208134.CDS.4378 or g.208134.CDS.2429 or g.208134.CDS.4036 or g.208134.CDS.3176 or g.208134.CDS.3202 or g.208134.CDS.2914 or g.208134.CDS.1790 or g.208134.CDS.1263 or g.208134.CDS.160 or g.208134.CDS.755 or g.208134.CDS.4720 or g.208134.CDS.4811 or g.208134.CDS.4774 or g.208134.CDS.1812 or g.208134.CDS.3092 or g.208134.CDS.900 or g.208134.CDS.28 or g.208134.CDS.3107 or g.208134.CDS.4427 or g.208134.CDS.1888.
- ATP + Coenzyme A + Fatty acid (Anteiso-C15:0) <=> fa4coa,Anteiso-C15:0 CoA Anteisopentadecanoyl-CoA + AMP + Diphosphate in the cytosol. fatty-acid--CoA ligase (ANTEISO15), encoded by g.208134.CDS.4482 or g.208134.CDS.3950 or g.208134.CDS.2688 or g.208134.CDS.4038 or g.208134.CDS.307 or g.208134.CDS.3835 or g.208134.CDS.3244 or g.208134.CDS.692 or g.208134.CDS.1637 or g.208134.CDS.4128 or g.208134.CDS.360 or g.208134.CDS.712 or g.208134.CDS.1122 or g.208134.CDS.1909 or g.208134.CDS.1429 or g.208134.CDS.129 or g.208134.CDS.4456 or g.208134.CDS.2256 or g.208134.CDS.589 or g.208134.CDS.4237 or g.208134.CDS.2770 or g.208134.CDS.1356 or g.208134.CDS.4061 or g.208134.CDS.4357 or g.208134.CDS.631 or g.208134.CDS.3107 or g.208134.CDS.4427 or g.208134.CDS.28 or g.208134.CDS.1888 or g.208134.CDS.4811 or g.208134.CDS.4720 or g.208134.CDS.3092 or g.208134.CDS.900 or g.208134.CDS.1812 or g.208134.CDS.4774 or g.208134.CDS.160 or g.208134.CDS.1263 or g.208134.CDS.1790 or g.208134.CDS.2914 or g.208134.CDS.3202 or g.208134.CDS.4036 or g.208134.CDS.3176 or g.208134.CDS.755 or g.208134.CDS.1723 or g.208134.CDS.4689 or g.208134.CDS.4378 or g.208134.CDS.2429 or g.208134.CDS.732 or g.208134.CDS.311 or g.208134.CDS.3945.

Subsystem: Fatty acid synthesis